Purine metabolism in Clostridium sp. CAG:964
Subsystem of 1262848.0 (lanl/friendlyNets), a genome-scale metabolic model of Clostridium sp. CAG:964. It holds 48 reactions and 32 genes.
The model file names no subsystems; reactions are grouped by the subsystem or pathway that their identifiers have in BiGG, VMH, KEGG or MetaCyc, so a group may be only a fragment of its pathway.

reaction | equation | compartment | EC | gene rule | PMID
rxn01358_c0: inosine:phosphate alpha-D-ribosyltransferase | Phosphate + Inosine ⇌ Ribose 1-phosphate + HYXN | cytosol | 2.4.2.1, 2.4.2.15 | CDC79074.1 | -
rxn00836_c0: IMP:diphosphate phospho-D-ribosyltransferase | PRPP + HYXN → PPi + H+ + IMP | cytosol | 2.4.2.8 | CDC82056.1 | -
rxn00838_c0: IMP:L-aspartate ligase (GDP-forming) | GTP + L-Aspartate + IMP → Phosphate + GDP + 2 H+ + Adenylosuccinate | cytosol | 6.3.4.4 | CDC78088.1 | -
rxn00800_c0: N6-(1,2-dicarboxyethyl)AMP AMP-lyase (fumarate-forming) | Adenylosuccinate ⇌ AMP + Fumarate | cytosol | 4.3.2.2 | CDC78086.1 or CDC78086.1 | -
rxn03136_c0: 1-(5'-Phosphoribosyl)-5-amino-4-(N-succinocarboxamide)-imidazole AMP-lyase | SAICAR ⇌ H+ + Fumarate + AICAR | cytosol | 4.3.2.2 | CDC78086.1 | -
rxn03039_c0: 1-(5'-Phosphoribosyl)-5-amino-4-imidazolecarboxamide:pyrophosphate phosphoribosyltransferase | AICAR + PPi + H+ ⇌ 5-Amino-4-imidazolecarboxyamide + PRPP | cytosol | 2.4.2.7 | CDC80334.1 | -
rxn00139_c0: AMP:diphosphate phospho-D-ribosyltransferase | PRPP + Adenine → PPi + AMP + H+ | cytosol | 2.4.2.7, 2.4.2.8 | CDC80334.1 | -
rxn00790_c0: 5-phosphoribosylamine:diphosphate phospho-alpha-D-ribosyltransferase (glutamate-amidating) | H2O + L-Glutamine + PRPP → 5-Phosphoribosylamine + PPi + L-Glutamate + H+ | cytosol | 2.4.2.14 | CDC82634.1 or CDC78084.1 | -
rxn02895_c0: 5-Phospho-D-ribosylamine:glycine ligase (ADP-forming) | ATP + Glycine + 5-Phosphoribosylamine → ADP + Phosphate + H+ + GAR | cytosol | 6.3.4.13 | CDC82645.1 | -
rxn03004_c0: 10-Formyltetrahydrofolate:5'-phosphoribosylglycinamide formyltransferase | 10-Formyltetrahydrofolate + GAR ⇌ H+ + Tetrahydrofolate + N-Formyl-GAR | cytosol | 2.1.2.2 | CDC82638.1 | -
rxn03137_c0: 10-Formyltetrahydrofolate:5'-phosphoribosyl-5-amino-4-imidazolecarboxamide formyltransferase | 10-Formyltetrahydrofolate + AICAR ⇌ Tetrahydrofolate + FAICAR | cytosol | 2.1.2.3 | CDC82643.1 | -
rxn00832_c0: IMP 1,2-hydrolase (decyclizing) | H2O + IMP ⇌ FAICAR | cytosol | 2.1.2.3, 3.5.4.10 | CDC82640.1 | -
rxn03084_c0: 5'-Phosphoribosylformylglycinamide:L-glutamine amido-ligase (ADP-forming) | H2O + ATP + L-Glutamine + N-Formyl-GAR → ADP + Phosphate + L-Glutamate + H+ + 5'-Phosphoribosylformylglycinamidine | cytosol | 6.3.5.3 | CDC81907.1 and CDC81907.1 | -
rxn02937_c0: 2-(Formamido)-N1-(5-phosphoribosyl)acetamidine cyclo-ligase (ADP-forming) | 5'-Phosphoribosylformylglycinamidine + ATP → AIR + ADP + Phosphate + H+ | cytosol | 6.3.3.1 | CDC82636.1 | -
rxn00915_c0: GMP:diphosphate 5-phospho-alpha-D-ribosyltransferase | PRPP + Guanine → PPi + H+ + GMP | cytosol | 2.4.2.22, 2.4.2.7, 2.4.2.8 | CDC82056.1 | -
rxn00239_c0: ATP:GMP phosphotransferase | ATP + H+ + GMP ⇌ ADP + GDP | cytosol | 2.7.4.8 | CDC82102.1 | -
rxn00834_c0: IMP:NAD+ oxidoreductase | H2O + NAD + IMP ⇌ NADH + H+ + XMP | cytosol | 1.1.1.205 | CDC78240.1 | -
rxn00917_c0: Xanthosine-5'-phosphate:L-glutamine amido-ligase (AMP-forming) | H2O + ATP + L-Glutamine + XMP → GMP + PPi + AMP + L-Glutamate + 3 H+ | cytosol | 6.3.5.2 | CDC78098.1 or CDC78098.1 | -
rxn01985_c0: Deoxyinosine:orthophosphate ribosyltransferase | Deoxyinosine + Phosphate ⇌ HYXN + deoxyribose-1-phosphate | cytosol | 2.4.2.1, 2.4.2.4 | CDC79074.1 | -
rxn01859_c0: Deoxyadenosine:orthophosphate ribosyltransferase | Deoxyadenosine + Phosphate ⇌ deoxyribose-1-phosphate + Adenine | cytosol | 2.4.2.1 | CDC79074.1 | -
rxn01138_c0: Adenosine:phosphate alpha-D-ribosyltransferase | Adenosine + Phosphate ⇌ Adenine + Ribose 1-phosphate | cytosol | 2.4.2.1 | CDC79074.1 | -
rxn01548_c0: guanosine:phosphate alpha-D-ribosyltransferase | Guanosine + Phosphate ⇌ Guanine + Ribose 1-phosphate | cytosol | 2.4.2.1, 2.4.2.15 | CDC79074.1 | -
rxn01446_c0: Deoxyguanosine:orthophosphate ribosyltransferase | Deoxyguanosine + Phosphate ⇌ Guanine + deoxyribose-1-phosphate | cytosol | 2.4.2.1, 2.4.2.4 | CDC79074.1 | -
rxn01649_c0: Xanthosine:orthophosphate ribosyltransferase | Xanthosine + Phosphate ⇌ XAN + Ribose 1-phosphate | cytosol | 2.4.2.-, 2.4.2.1 | CDC79074.1 | -
rxn01962_c0: XTP pyrophosphohydrolase | XTP + H2O → XMP + PPi + 2 H+ | cytosol | 3.6.1.-, 3.6.1.19, 3.6.1.66 | CDC81038.1 | -
rxn00242_c0: guanosine-3',5'-bis(diphosphate) 3'-diphosphohydrolase | Guanosine 3',5'-bis(diphosphate) + H2O → PPi + GDP | cytosol | 3.1.7.2 | CDC78506.1 | -
rxn00514_c0: Inosine 5'-triphosphate pyrophosphohydrolase | ITP + H2O → PPi + 2 H+ + IMP | cytosol | 3.6.1.-, 3.6.1.19, 3.6.1.8 | CDC81038.1 | -
rxn00097_c0: ATP:AMP phosphotransferase | ATP + AMP + H+ ⇌ 2 ADP | cytosol | 2.7.4.3 | CDC80402.1 | -
rxn05234_c0: 2'-Deoxyguanosine 5'-triphosphate:oxydized-thioredoxin 2'-oxidoreductase | GTP + trdrd → H2O + dGTP + trdox | cytosol | 1.17.4.2 | CDC82496.1 or CDC79118.1 | -
rxn01354_c0: dGTP:pyruvate 2-O-phosphotransferase | dGTP + Pyruvate ⇌ dGDP + Phosphoenolpyruvate + H+ | cytosol | 2.7.1.40 | CDC81334.1 | -
rxn00840_c0: dATP:pyruvate 2-O-phosphotransferase | Pyruvate + dATP ⇌ Phosphoenolpyruvate + H+ + dADP | cytosol | 2.7.1.40 | CDC81334.1 | -
rxn01127_c0: ATP:dAMP phosphotransferase | dAMP + ATP + H+ ⇌ ADP + dADP | cytosol | 2.7.4.11, 2.7.4.3 | CDC80402.1 | -
rxn01509_c0: ATP:(d)GMP phosphotransferase | dGMP + ATP + H+ ⇌ ADP + dGDP | cytosol | 2.7.4.12, 2.7.4.8 | CDC82102.1 | -
rxn01351_c0: 2'-Deoxyguanosine 5'-triphosphate diphosphohydrolase | H2O + dGTP → PPi + 2 H+ + dGMP | cytosol | 3.6.1.-, 3.6.1.19 | CDC78523.1 | -
rxn05115_c0: 5-carboxyamino-1-(5-phospho-D-ribosyl)imidazole carboxymutase | 5-phosphoribosyl-5-carboxyaminoimidazole ⇌ 5'-Phosphoribosyl-4-carboxy-5-aminoimidazole | cytosol | 5.4.99.18 | CDC82632.1 | -
rxn03147_c0: 1-(5-Phosphoribosyl)-5-amino-4-carboxyimidazole:L-aspartate ligase (ADP-forming) | 5'-Phosphoribosyl-4-carboxy-5-aminoimidazole + ATP + L-Aspartate → SAICAR + ADP + Phosphate + H+ | cytosol | 6.3.2.6 | CDC78082.1 | -
rxn00775_c0: ADPribose ribophosphohydrolase | ADPribose + H2O → AMP + 2 H+ + ribose-5-phosphate | cytosol | 3.6.1.-, 3.6.1.13, 3.6.1.21 | CDC81848.1 | -
rxn00379_c0: ATP:sulfate adenylyltransferase | ATP + Sulfate → PPi + APS | cytosol | 2.7.7.4 | CDC78344.1 or CDC78346.1 | -
rxn00304_c0: GTP:pyruvate 2-O-phosphotransferase | Pyruvate + GTP → GDP + Phosphoenolpyruvate + H+ | cytosol | 2.7.1.40 | CDC81334.1 | -
rxn00303_c0: ATP:GTP 3'-diphosphotransferase | ATP + GTP → Guanosine 5'-triphosphate,3'-diphosphate + AMP + 2 H+ | cytosol | 2.7.6.5 | CDC80170.1 or CDC78506.1 | -
rxn00241_c0: GTP phosphohydrolase (vesicle-releasing) | H2O + GTP → Phosphate + GDP + H+ | cytosol | 3.6.1.15, 3.6.1.5, 3.6.5.1 | CDC82845.1 | -
rxn00301_c0: GTP diphosphohydrolase (diphosphate-forming) | H2O + GTP → PPi + 2 H+ + GMP | cytosol | 3.6.1.19, 3.6.1.8 | CDC78523.1 | -
rxn05233_c0: 2'-Deoxyguanosine 5'-diphosphate:oxidized-thioredoxin 2'-oxidoreductase | GDP + trdrd → H2O + dGDP + trdox | cytosol | 1.17.4.1 | CDC78362.1 or CDC80472.1 | -
rxn00063_c0: ATP diphosphohydrolase (diphosphate-forming) | H2O + ATP → PPi + AMP + 2 H+ | cytosol | 3.6.1.8 | CDC78523.1 | -
rxn02518_c0: 2'-Deoxyinosine-5'-triphosphate pyrophosphohydrolase | dITP + H2O → dIMP + PPi + 2 H+ | cytosol | 3.6.1.-, 3.6.1.19 | CDC81038.1 | -
rxn05232_c0: 2'-Deoxyadenosine 5'-triphosphate:oxydized-thioredoxin 2'-oxidoreductase | ATP + trdrd → H2O + dATP + trdox | cytosol | 1.17.4.2 | CDC82496.1 or CDC79118.1 | -
rxn04457_c0: rxn04457 | 5-Hydroxy-2-oxo-4-ureido-2,5-dihydro-1H-imidazole-5-carboxylate → (R)-Allantoin + CO2 | cytosol | - | - | -
rxn00237_c0: ATP:GDP phosphotransferase | ATP + GDP → ADP + GTP | cytosol | 2.7.4.6 | - | -

Genes: CDC82056.1, CDC79074.1, CDC78086.1, CDC80334.1, CDC81038.1, CDC78506.1, CDC80402.1, CDC81334.1, CDC78098.1, CDC82496.1, CDC79118.1, CDC82634.1, CDC78084.1, CDC78088.1, CDC82102.1, CDC78082.1, CDC82640.1, CDC82632.1, CDC81848.1, CDC82645.1, CDC78344.1, CDC78346.1, CDC80170.1, CDC82636.1, CDC82643.1, CDC78240.1, CDC82845.1, CDC78523.1, CDC81907.1, CDC78362.1, CDC80472.1, CDC82638.1